One subsystem of Hyphomicrobium-nitrativorans (paromita98/RECONSTRUCTION-OF-GENOME-SCALE-METABOLIC-MODEL), a genome-scale metabolic model of Hyphomicrobium nitrativorans: 15 reactions and 5 genes.

- Homocysteine + 5-Methyltetrahydrofolate => L-Methionine + Tetrahydrofolate in the cytosol. 5-Methyltetrahydrofolate:L-homocysteine S-methyltransferase (EC 2.1.1.13), no gene assigned.
- NAD + Tetrahydrofolate <=> H+ + NADH + Dihydrofolate in the cytosol. 5,6,7,8-Tetrahydrofolate:NAD+ oxidoreductase (EC 1.5.1.3, 1.5.1.4), no gene assigned.
- NADP + Tetrahydrofolate <=> H+ + NADPH + Dihydrofolate in the cytosol. 5,6,7,8-Tetrahydrofolate:NADP+ oxidoreductase (EC 1.5.1.3, 1.5.1.4), no gene assigned.
- NAD + Dihydrofolate <=> H+ + NADH + Folate in the cytosol. Dihydrofolate:NAD+ oxidoreductase (EC 1.5.1.3, 1.5.1.4), no gene assigned.
- H+ + NADPH + Folate => NADP + Dihydrofolate in the cytosol. Dihydrofolate:NADP+ oxidoreductase (EC 1.5.1.3, 1.5.1.4), no gene assigned.
- 2 H+ + 2 NADPH + Folate => 2 NADP + Tetrahydrofolate in the cytosol. 5,6,7,8-tetrahydrofolate:NADP+ oxidoreductase (EC 1.5.1.3, 1.5.1.4), no gene assigned.
- H2O + Glycine + 5-10-Methylenetetrahydrofolate <=> L-Serine + Tetrahydrofolate in the cytosol. 5,10-Methylenetetrahydrofolate:glycine hydroxymethyltransferase (EC 2.1.2.1), encoded by NC_022997_1_1937976_1939247.
- L-Serine + H4MPT => H2O + Glycine + 5,10-Methylenetetrahydromethanopterin in the cytosol. 5,10-methylenetetrahydromethanopterin:glycine hydroxymethyltransferase (EC 2.1.2.1), encoded by NC_022997_1_1937976_1939247. Closed in the default model.
- 5-10-Methylenetetrahydrofolate + dUMP + FMNH2 <=> H+ + FMN + Tetrahydrofolate + dTMP in the cytosol. TMDSf (EC 2.1.1.45), encoded by NC_022997_1_3267514_3268305.
- 2 H+ + 2 NADH + Folate => 2 NAD + Tetrahydrofolate in the cytosol. 5,6,7,8-Tetrahydrofolate:NAD+ oxidoreductase (EC 1.5.1.3, 1.5.1.4), no gene assigned.
- NADP + 5-10-Methylenetetrahydrofolate <=> NADPH + 5-10-Methenyltetrahydrofolate in the cytosol. 5,10-methylenetetrahydrofolate:NADP+ oxidoreductase (EC 1.5.1.5), encoded by NC_022997_1_791248_792144.
- H2O + 5-10-Methenyltetrahydrofolate <=> H+ + 10-Formyltetrahydrofolate in the cytosol. 5,10-Methenyltetrahydrofolate 5-hydrolase(decyclizing) (EC 3.5.4.9), encoded by NC_022997_1_791248_792144.
- 5-10-Methylenetetrahydrofolate + dUMP => Dihydrofolate + dTMP in the cytosol. 5,10-Methylenetetrahydrofolate:dUMP C-methyltransferase (EC 2.1.1.45), encoded by NC_022997_1_3267514_3268305.
- ATP + 5-Formyltetrahydrofolate => ADP + Phosphate + 5-10-Methenyltetrahydrofolate in the cytosol. 5-Formyltetrahydrofolate cyclo-ligase (ADP-forming) (EC 6.3.3.2), encoded by NC_022997_1_1299013_1299939.
- 5-Methyltetrahydropteroyltri-L-glutamate + Selenohomocysteine <=> Tetrahydropteroyltri-L-glutamate + Selenomethionine in the cytosol. 5-methyltetrahydropteroyltri-L-glutamate:L-selenohomocysteine Se-methyltransferase (EC 2.1.1.14), encoded by NC_022997_1_1961181_1963538.

Genes: NC_022997_1_1937976_1939247, NC_022997_1_791248_792144, NC_022997_1_3267514_3268305, NC_022997_1_1299013_1299939, NC_022997_1_1961181_1963538

Subsystem: N10-formyl-tetrahydrofolate biosynthesis